SRR9275057.asm1 (Gibbons-Lab/2021_microbiome_course_data): Murein Biosynthesis
Organism: an organism or community that the file does not name
11 reactions and 5 genes.
The model file names no subsystems; reactions are grouped by the subsystem or pathway that their identifiers have in BiGG, VMH, KEGG or MetaCyc, so a group may be only a fragment of its pathway.

1. N-Acetylneuraminate pyruvate-lyase, EC 2.5.1.56
   N-Acetyl-D-mannosamine + H2O + Phosphoenolpyruvate ⇌ N-Acetylneuraminate + Phosphate  (cytosol)

2. Murein D,D-carboxypeptidase (murein5p4p) (periplasm), EC 3.4.16.4
   H2O + Two linked disacharide pentapeptide and tetrapeptide murein units (uncrosslinked, middle of chain) → D-Alanine + Two linked disacharide tetrapeptide murein units (uncrosslinked, middle of chain)  (periplasm)

3. Murein L,D-carboxypeptidase (murein4p4p) (periplasm), EC 3.4.17.13
   H2O + Two linked disacharide tetrapeptide murein units (uncrosslinked, middle of chain) → D-Alanine + Two linked disacharide tetrapeptide and tripeptide murein units (uncrosslinked, middle of chain)  (periplasm)

4. Murein L,D-carboxypeptidase (murein4p3p) (periplasm), EC 3.4.17.13
   H2O + Two linked disacharide tetrapeptide and tripeptide murein units (uncrosslinked, middle of chain) → D-Alanine + Two linked disacharide tripeptide murein units (uncrosslinked, middle of chain)  (periplasm)

5. Murein D,D-carboxypeptidase (murein5p3p) (periplasm), EC 3.4.16.4
   H2O + Two linked disacharide pentapeptide and tripeptide murein units (uncrosslinked, middle of chain) → D-Alanine + Two linked disacharide tetrapeptide and tripeptide murein units (uncrosslinked, middle of chain)  (periplasm)

6. Murein polymerizing transglycosylase
   2 Undecaprenyl-diphospho-N-acetylmuramoyl-(N-acetylglucosamine)-L-ala-D-glu-meso-2,6-diaminopimeloyl-D-ala-D-ala [cytosol] → 2 H+ [cytosol] + Two linked disacharide pentapeptide murein units (uncrosslinked, middle of chain) [periplasm] + 2 Undecaprenyl diphosphate [cytosol]
   Genes: k141_106_46 or k141_106_54 or k141_55_7 or (k141_106_46 and k141_55_7) or (k141_106_54 and k141_55_7) or (k141_55_11 and k141_55_7)

7. Murein crosslinking transpeptidase 1A:(A2pm->D-ala) (periplasm)
   Two linked disacharide pentapeptide murein units (uncrosslinked, middle of chain) → D-Alanine + Two disacharide linked murein units, pentapeptide crosslinked tetrapeptide (A2pm->D-ala) (middle of chain)  (periplasm)
   Genes: k141_106_46 or k141_106_54 or k141_155_31 or k141_55_11

8. Murein crosslinking transpeptidase 1B:(A2pm->A2pm) (periplasm)
   Two linked disacharide pentapeptide murein units (uncrosslinked, middle of chain) → D-Alanyl-D-alanine + Two disacharide linked murein units, pentapeptide corsslinked tripeptide (A2pm->A2pm) (middle of chain)  (periplasm)
   Genes: k141_106_46 or k141_106_54 or k141_155_31 or k141_55_11

9. Murein polymerizing transglycosylase 2 (three linked units)
   Two linked disacharide pentapeptide murein units (uncrosslinked, middle of chain) [periplasm] + Undecaprenyl-diphospho-N-acetylmuramoyl-(N-acetylglucosamine)-L-ala-D-glu-meso-2,6-diaminopimeloyl-D-ala-D-ala [cytosol] → H+ [cytosol] + Three linked disacharide pentapeptide murein units (uncrosslinked, middle of chain) [periplasm] + Undecaprenyl diphosphate [cytosol]
   Genes: k141_106_46 or k141_106_54 or k141_55_7 or (k141_106_46 and k141_55_7) or (k141_106_54 and k141_55_7) or (k141_55_11 and k141_55_7)

10. Murein crosslinking transpeptidase 1A:(A2pm->D-ala) (periplasm)
   Three linked disacharide pentapeptide murein units (uncrosslinked, middle of chain) → 2 D-Alanine + Three disacharide linked murein units (pentapeptide crosslinked tetrapeptide (A2pm->D-ala) tetrapeptide corsslinked tetrapeptide (A2pm->D-ala)) (middle of chain)  (periplasm)
   Genes: k141_106_46 or k141_106_54 or k141_155_31 or k141_55_11

11. Murein D,D-carboxypeptidase (murein5px4px4p) (periplasm), EC 3.4.16.4
   H2O + Three disacharide linked murein units (pentapeptide crosslinked tetrapeptide (A2pm->D-ala) tetrapeptide corsslinked tetrapeptide (A2pm->D-ala)) (middle of chain) → D-Alanine + Three disacharide linked murein units (tetrapeptide crosslinked tetrapeptide (A2pm->D-ala) & tetrapeptide corsslinked tetrapeptide (A2pm->D-ala)) (middle of chain)  (periplasm)

Genes: k141_106_46, k141_106_54, k141_155_31, k141_55_11, k141_55_7